A KEGG organism pathway
Organism: Bacillus sp. FCW2 (Prokaryotes > Bacteria > Bacilli > Bacillus)
Genes are placed on KEGG's reference pathway by orthology. The organism may not use every step.
Only part of this genome's gene assignments is listed here.

Reaction sequence 1 (genes listed for only part of it):
1) D-Glyceraldehyde 3-phosphate + Pyruvate <=> 1-Deoxy-D-xylulose 5-phosphate. Pyruvate + D-Glyceraldehyde 3-phosphate <=> 1-Deoxy-D-xylulose 5-phosphate + CO2 (R05636, EC 2.2.1.7). Catalysed by 1-deoxy-D-xylulose-5-phosphate synthase: dxs (K3G25_06160).
2) 1-Deoxy-D-xylulose 5-phosphate => 2-C-Methyl-D-erythritol 4-phosphate. 2-C-Methyl-D-erythritol 4-phosphate + NADP+ <=> 1-Deoxy-D-xylulose 5-phosphate + NADPH + H+ (R05688, EC 1.1.1.267). Catalysed by 1-deoxy-D-xylulose-5-phosphate reductoisomerase: dxr (K3G25_09545).
3) 2-C-Methyl-D-erythritol 4-phosphate => 4-(Cytidine 5'-diphospho)-2-C-methyl-D-erythritol. 2-C-Methyl-D-erythritol 4-phosphate + CTP <=> 4-(Cytidine 5'-diphospho)-2-C-methyl-D-erythritol + Diphosphate (R05633, EC 2.7.7.60). Catalysed by 2-C-methyl-D-erythritol 4-phosphate cytidylyltransferase: ispD (K3G25_19305).
4) 4-(Cytidine 5'-diphospho)-2-C-methyl-D-erythritol => 2-Phospho-4-(cytidine 5'-diphospho)-2-C-methyl-D-erythritol. 4-(Cytidine 5'-diphospho)-2-C-methyl-D-erythritol + ATP <=> 2-Phospho-4-(cytidine 5'-diphospho)-2-C-methyl-D-erythritol + ADP (R05634, EC 2.7.1.148). Catalysed by 4-diphosphocytidyl-2-C-methyl-D-erythritol kinase: ispE (K3G25_19750).
5) 2-Phospho-4-(cytidine 5'-diphospho)-2-C-methyl-D-erythritol => 2-C-Methyl-D-erythritol 2,4-cyclodiphosphate. 2-Phospho-4-(cytidine 5'-diphospho)-2-C-methyl-D-erythritol <=> 2-C-Methyl-D-erythritol 2,4-cyclodiphosphate + CMP (R05637, EC 4.6.1.12). Catalysed by 2-C-methyl-D-erythritol 2,4-cyclodiphosphate synthase: ispF (K3G25_19300).
6) 2-C-Methyl-D-erythritol 2,4-cyclodiphosphate => 1-Hydroxy-2-methyl-2-butenyl 4-diphosphate. 2-C-Methyl-D-erythritol 2,4-cyclodiphosphate + 2 Reduced ferredoxin <=> 1-Hydroxy-2-methyl-2-butenyl 4-diphosphate + H2O + 2 Oxidized ferredoxin (R08689, EC 1.17.7.1). Catalysed by (E)-4-hydroxy-3-methylbut-2-enyl-diphosphate synthase: ispG (K3G25_05780). Alternatively: 1-Hydroxy-2-methyl-2-butenyl 4-diphosphate + H2O + Oxidized flavodoxin <=> 2-C-Methyl-D-erythritol 2,4-cyclodiphosphate + Reduced flavodoxin (R10859, EC 1.17.7.3). Catalysed by (E)-4-hydroxy-3-methylbut-2-enyl-diphosphate synthase: ispG.
7) 1-Hydroxy-2-methyl-2-butenyl 4-diphosphate => Isopentenyl diphosphate. Reaction R05884.
8) Isopentenyl diphosphate <=> Dimethylallyl diphosphate (R01123, EC 5.3.3.2). Catalysed by isopentenyl-diphosphate Delta-isomerase: fni (K3G25_06960).

Further reactions:
* trans,trans-Farnesyl diphosphate => all-trans-Heptaprenyl diphosphate. trans,trans-Farnesyl diphosphate + 4 Isopentenyl diphosphate <=> all-trans-Heptaprenyl diphosphate + 4 Diphosphate (R09247, EC 2.5.1.30). Catalysed by heptaprenyl diphosphate synthase component 1: hepS (K3G25_07015).

The pathway described above: Terpenoid backbone biosynthesis - Bacillus sp. FCW2
KEGG pathway bafc00900
Class: Metabolism > Metabolism of terpenoids and polyketides

Terpenoids, also known as isoprenoids, are a large class of natural products consisting of isoprene (C5) units. There are two biosynthetic pathways, the mevalonate pathway and the non-mevalonate pathway or the MEP/DOXP pathway, for the terpenoid building blocks: isopentenyl diphosphate (IPP) and dimethylallyl diphosphate (DMAPP). The action of prenyltransferases then generates higher-order building blocks: geranyl diphosphate (GPP), farsenyl diphosphate (FPP), and geranylgeranyl diphosphate (GGPP), which are the precursors of monoterpenoids (C10), sesquiterpenoids (C15), and diterpenoids (C20), respectively. Condensation of these building blocks gives rise to the precursors of sterols (C30) and carotenoids (C40). The MEP/DOXP pathway is absent in higher animals and fungi, but in green plants the MEP/DOXP and mevalonate pathways co-exist in separate cellular compartments. The MEP/DOXP pathway, operating in the plastids, is responsible for the formation of essential oil monoterpenes and linalyl acetate, some sesquiterpenes, diterpenes, and carotenoids and phytol. The mevalonate pathway, operating in the cytosol, gives rise to triterpenes, sterols, and most sesquiterpenes.

Modules complete in this genome:
* C5 isoprenoid biosynthesis, non-mevalonate pathway (M00096)
